A KEGG organism pathway
Organism: Brevibacterium linens BS258 (Prokaryotes > Bacteria > Actinomycetota > Brevibacterium)
Genes are placed on KEGG's reference pathway by orthology. The organism may not use every step.

[Reaction sequence 1 (genes listed for only part of it)]
Step 1: Nitrate => Nitrite. Nitrite + Acceptor + H2O <=> Nitrate + Reduced acceptor (R00798, EC 1.7.99.-). Catalysed by nitrate reductase / nitrite oxidoreductase, alpha subunit: A2T55_15910; nitrate reductase / nitrite oxidoreductase, beta subunit: narY (A2T55_15915); nitrate reductase gamma subunit: A2T55_15925.
Step 2: Nitrite => Nitric oxide. Nitric oxide + H2O + Ferricytochrome c <=> Nitrite + Ferrocytochrome c + H+ (R00783, EC 1.7.2.1). Catalysed by nitrite reductase (NO-forming): A2T55_12955. Alternatively: Nitric oxide + H2O + Oxidized azurin <=> Nitrite + Reduced azurin + H+ (R00785, EC 1.7.2.1). Catalysed by nitrite reductase (NO-forming): A2T55_12955.
Step 3: Nitric oxide => Nitrous oxide. Reaction R00294. No gene is listed for this step.
Step 4: Nitrous oxide => Nitrogen. Reaction R02804. No gene is listed for this step.

[Further reactions]
* Nitrate => Nitrite. Nitrate + Hydroquinone <=> Nitrite + Quinone + H2O (R09497, EC 1.7.5.1). Catalysed by nitrate reductase / nitrite oxidoreductase, alpha subunit: A2T55_15910; nitrate reductase / nitrite oxidoreductase, beta subunit: narY; nitrate reductase gamma subunit: A2T55_15925.

This pathway is Nitrogen cycle - Brevibacterium linens BS258.
KEGG pathway bly01310
Class: Pathway map
